Lactobacillus casei M36 (Tjmoutinho/Lactobacillus): Tryptophan metabolism
Organism: Lacticaseibacillus casei M36
3 reactions and 2 genes.
The model file names no subsystems; reactions are grouped by the subsystem or pathway that their identifiers have in BiGG, VMH, KEGG or MetaCyc, so a group may be only a fragment of its pathway.

reaction | equation | compartment | EC | gene rule | PMID
rxn03366 | H2O + NADP + 5-(2'-Formylethyl)-4,6-dihydroxypicolinate <-> NADPH + 2 H+ + 5-(2'-Carboxyethyl)-4,6-dihydroxypicolinate | cytosol | 1.2.1.- | 1051657_._3_._peg_._110 | -
rxn03365 | H2O + NAD + 5-(2'-Formylethyl)-4,6-dihydroxypicolinate <-> NADH + 2 H+ + 5-(2'-Carboxyethyl)-4,6-dihydroxypicolinate | cytosol | 1.2.1.- | 1051657_._3_._peg_._110 | -
2-oxoadipate dehydrogenase complex | NAD + CoA + H+ + 2-Oxoadipate <-> NADH + CO2 + Glutaryl-CoA | cytosol | 1.2.4.2, 1.8.1.4, 2.3.1.61 | 1051657_._3_._peg_._520 | -